One subsystem of 54571.0 (lanl/friendlyNets), a genome-scale metabolic model of Streptomyces venezuelae: 3 reactions and 3 genes.
The model file names no subsystems; reactions are grouped by the subsystem or pathway that their identifiers have in BiGG, VMH, KEGG or MetaCyc, so a group may be only a fragment of its pathway.

- S-Adenosyl-L-methionine + UroporphyrinogenIII ⇌ Precorrin 1 + S-Adenosyl-homocysteine + H+ in the cytosol. S-adenosyl-L-methionine:uroporphyrinogen-III C-methyltransferase (EC 2.1.1.107), encoded by WP_015034381.1 or WP_041662152.1.
- S-Adenosyl-L-methionine + Precorrin 1 ⇌ S-Adenosyl-homocysteine + Precorrin 2 in the cytosol. S-adenosyl-L-methionine:precorrin-1 C-methyltransferase (EC 2.1.1.107), encoded by WP_015034381.1 or WP_041662152.1.
- O2 + FMNH2 ⇌ dialurate + H+ + D-Erythrose4-phosphate + Dimethylbenzimidazole in the cytosol. rxn41287_c0 (EC 1.13.11.79), encoded by WP_015032358.1 or WP_015032358.1.

Subsystem: adenosylcobalamin biosynthesis II (aerobic)